Pathway: Metabolic pathways - Xanthobacter dioxanivorans (part 5 of 9)
KEGG pathway xdi01100
Organism: Xanthobacter dioxanivorans (Prokaryotes > Bacteria > Alphaproteobacteria > Xanthobacter)
The steps and any description are KEGG's general ones. This genome's genes are matched to them by orthology.

Ubiquinone biosynthesis, prokaryotes, chorismate (+ polyprenyl-PP) => ubiquinol (module M00117, partly present)
(7) 2-Methoxy-6-all-trans-polyprenyl-1,4-benzoquinol <=> 5-Methoxy-2-methyl-3-(all-trans-polyprenyl)benzene-1,4-diol. S-Adenosyl-L-methionine + 2-Methoxy-6-all-trans-polyprenyl-1,4-benzoquinol <=> S-Adenosyl-L-homocysteine + 5-Methoxy-2-methyl-3-(all-trans-polyprenyl)benzene-1,4-diol (R09737, EC 2.1.1.201). Catalysed by demethylmenaquinone methyltransferase / 2-methoxy-6-polyprenyl-1,4-benzoquinol methylase: ubiE (EZH22_04360).
(8) 5-Methoxy-2-methyl-3-(all-trans-polyprenyl)benzene-1,4-diol <=> 3-Demethylubiquinol. Reaction R12067. No gene is listed for this step.
(9) 3-Demethylubiquinol <=> Ubiquinol. S-Adenosyl-L-methionine + 3-Demethylubiquinol <=> S-Adenosyl-L-homocysteine + Ubiquinol (R12657, EC 2.1.1.64). Catalysed by 2-polyprenyl-6-hydroxyphenyl methylase / 3-demethylubiquinone-9 3-methyltransferase: ubiG.

Pyrimidine deoxyribonucleotide biosynthesis, UDP => dTTP (module M00938, partly present)
(1) UDP <=> dUDP. Reaction R02018 (EZH22_23115), as in step 7 of module M00053.
(2) dUDP <=> dUTP. Reaction R02331 (ndk), as in step 8 of module M00053.
(3) dUTP <=> dUMP. dUTP + H2O <=> dUMP + Diphosphate (R02100, EC 3.6.1.23). Catalysed by dUTP diphosphatase: dut (EZH22_04260).
(4) dUMP <=> dTMP. dUMP + 5,10-Methylenetetrahydrofolate <=> Dihydrofolate + dTMP (R02101, EC 2.1.1.45). Catalysed by thymidylate synthase: EZH22_17715.
(5) dTMP <=> dTDP. ATP + dTMP <=> ADP + dTDP (R02094, EC 2.7.4.9). Catalysed by dTMP kinase: EZH22_21015.
(6) dTDP <=> dTTP. ATP + dTDP <=> ADP + dTTP (R02093, EC 2.7.4.6). Catalysed by nucleoside-diphosphate kinase: ndk.

Thiamine biosynthesis, prokaryotes, AIR (+ DXP/glycine) => TMP/TPP (module M00895, partly present)
(1) Sulfur-carrier protein <=> Adenylyl-[sulfur-carrier protein]. Reaction R07459. No gene is listed for this step.
(2) Adenylyl-[sulfur-carrier protein] <=> Thiocarboxy-[sulfur-carrier protein]. Reaction R07461. No gene is listed for this step.
(3) New starting compound: Glycine <=> Iminoglycine. Glycine + Oxygen <=> Iminoglycine + Hydrogen peroxide (R07463, EC 1.4.3.19). Catalysed by glycine oxidase: thiO (EZH22_08770).
(4) 1-Deoxy-D-xylulose 5-phosphate + Iminoglycine + Thiocarboxy-[sulfur-carrier protein] <=> 2-[(2R,5Z)-2-Carboxy-4-methylthiazol-5(2H)-ylidene]ethyl phosphate. 1-Deoxy-D-xylulose 5-phosphate + Iminoglycine + Thiocarboxy-[sulfur-carrier protein] <=> 2-[(2R,5Z)-2-Carboxy-4-methylthiazol-5(2H)-ylidene]ethyl phosphate + Sulfur-carrier protein + 2 H2O (R10247, EC 2.8.1.10). Catalysed by thiazole synthase: EZH22_08780.
(5) 2-[(2R,5Z)-2-Carboxy-4-methylthiazol-5(2H)-ylidene]ethyl phosphate <=> 2-(2-Carboxy-4-methylthiazol-5-yl)ethyl phosphate. Reaction R09977. No gene is listed for this step.
(6) New starting compound: Aminoimidazole ribotide <=> 4-Amino-2-methyl-5-(phosphooxymethyl)pyrimidine. Aminoimidazole ribotide + S-Adenosyl-L-methionine <=> 4-Amino-2-methyl-5-(phosphooxymethyl)pyrimidine + 5'-Deoxyadenosine + L-Methionine + Formate + CO (R03472, EC 4.1.99.17). Catalysed by phosphomethylpyrimidine synthase: thiC (EZH22_17705).
(7) 4-Amino-2-methyl-5-(phosphooxymethyl)pyrimidine <=> 4-Amino-5-hydroxymethyl-2-methylpyrimidine diphosphate. ATP + 4-Amino-2-methyl-5-(phosphooxymethyl)pyrimidine <=> ADP + 4-Amino-5-hydroxymethyl-2-methylpyrimidine diphosphate (R04509, EC 2.7.4.7). Catalysed by hydroxymethylpyrimidine/phosphomethylpyrimidine kinase: thiD (EZH22_18495).
(8) 4-Amino-5-hydroxymethyl-2-methylpyrimidine diphosphate + 2-(2-Carboxy-4-methylthiazol-5-yl)ethyl phosphate <=> Thiamin monophosphate. 4-Amino-5-hydroxymethyl-2-methylpyrimidine diphosphate + 2-(2-Carboxy-4-methylthiazol-5-yl)ethyl phosphate <=> Thiamin monophosphate + Diphosphate + CO2 (R10712, EC 2.5.1.3). Catalysed by thiamine-phosphate pyrophosphorylase: EZH22_03040, thiE (EZH22_07185), EZH22_08785.
(9) Thiamin monophosphate <=> Thiamin diphosphate. ATP + Thiamin monophosphate <=> ADP + Thiamin diphosphate (R00617, EC 2.7.4.16). Catalysed by thiamine-monophosphate kinase: thiL (EZH22_20360).

KDO2-lipid A biosynthesis, Raetz pathway, LpxL-LpxM type (module M00060, partly present)
(1) UDP-N-acetyl-alpha-D-glucosamine <=> UDP-3-O-(3-hydroxytetradecanoyl)-N-acetylglucosamine. (3R)-3-Hydroxytetradecanoyl-[acyl-carrier protein] + UDP-N-acetyl-alpha-D-glucosamine <=> Acyl-carrier protein + UDP-3-O-(3-hydroxytetradecanoyl)-N-acetylglucosamine (R04567, EC 2.3.1.129). Catalysed by UDP-N-acetylglucosamine acyltransferase: lpxA (EZH22_18615).
(2) UDP-3-O-(3-hydroxytetradecanoyl)-N-acetylglucosamine <=> UDP-3-O-(3-hydroxytetradecanoyl)-D-glucosamine. UDP-3-O-(3-hydroxytetradecanoyl)-N-acetylglucosamine + H2O <=> UDP-3-O-(3-hydroxytetradecanoyl)-D-glucosamine + Acetate (R04587, EC 3.5.1.108). Catalysed by UDP-3-O-[3-hydroxymyristoyl] N-acetylglucosamine deacetylase: EZH22_06570.
(3) UDP-3-O-(3-hydroxytetradecanoyl)-D-glucosamine <=> UDP-2,3-bis(3-hydroxytetradecanoyl)glucosamine. Reaction R04550. No gene is listed for this step.
(4) UDP-2,3-bis(3-hydroxytetradecanoyl)glucosamine <=> Lipid X. UDP-2,3-bis(3-hydroxytetradecanoyl)glucosamine + H2O <=> UMP + Lipid X (R04549, EC 3.6.1.54). Catalysed by UDP-2,3-diacylglucosamine hydrolase: lpxI (EZH22_18620).
(5) UDP-2,3-bis(3-hydroxytetradecanoyl)glucosamine + Lipid X <=> Lipid A disaccharide. Reaction R04606. No gene is listed for this step.
(6) Lipid A disaccharide <=> 2,3,2'3'-Tetrakis(3-hydroxytetradecanoyl)-D-glucosaminyl-1,6-beta-D-glucosamine 1,4'-bisphosphate. ATP + Lipid A disaccharide <=> ADP + 2,3,2'3'-Tetrakis(3-hydroxytetradecanoyl)-D-glucosaminyl-1,6-beta-D-glucosamine 1,4'-bisphosphate (R04657, EC 2.7.1.130). Catalysed by tetraacyldisaccharide 4'-kinase: EZH22_15080.
(7) 2,3,2'3'-Tetrakis(3-hydroxytetradecanoyl)-D-glucosaminyl-1,6-beta-D-glucosamine 1,4'-bisphosphate <=> 3-Deoxy-D-manno-octulosonyl-lipid IV(A). Reaction R04658. No gene is listed for this step.
(8) 3-Deoxy-D-manno-octulosonyl-lipid IV(A) <=> KDO2-lipid IVA. Reaction R05074. No gene is listed for this step.
(9) KDO2-lipid IVA <=> Lauroyl-KDO2-lipid IV(A). Dodecanoyl-[acyl-carrier protein] + KDO2-lipid IVA <=> Lauroyl-KDO2-lipid IV(A) + Acyl-carrier protein (R05146, EC 2.3.1.241). Catalysed by Kdo2-lipid IVA lauroyltransferase/acyltransferase: EZH22_16525.
(10) Lauroyl-KDO2-lipid IV(A) <=> KDO2-lipid A. Reaction R05075. No gene is listed for this step.

Pyridoxal phosphate biosynthesis, erythrose-4P => pyridoxal-P (module M00124, partly present)
(1) D-Erythrose 4-phosphate <=> 4-Phospho-D-erythronate. Reaction R01825. No gene is listed for this step.
(2) 4-Phospho-D-erythronate <=> 2-Oxo-3-hydroxy-4-phosphobutanoate. Reaction R04210. No gene is listed for this step.
(3) 2-Oxo-3-hydroxy-4-phosphobutanoate <=> O-Phospho-4-hydroxy-L-threonine. O-Phospho-4-hydroxy-L-threonine + 2-Oxoglutarate <=> 2-Oxo-3-hydroxy-4-phosphobutanoate + L-Glutamate (R05085, EC 2.6.1.52). Catalysed by phosphoserine aminotransferase: EZH22_01010.
(4) O-Phospho-4-hydroxy-L-threonine <=> 2-Amino-3-oxo-4-phosphonooxybutyrate. O-Phospho-4-hydroxy-L-threonine + NAD+ <=> 2-Amino-3-oxo-4-phosphonooxybutyrate + NADH + H+ (R05681, EC 1.1.1.262). Catalysed by 4-hydroxythreonine-4-phosphate dehydrogenase: pdxA (EZH22_11795).
(5) 2-Amino-3-oxo-4-phosphonooxybutyrate <=> 3-Amino-2-oxopropyl phosphate. 2-Amino-3-oxo-4-phosphonooxybutyrate <=> 3-Amino-2-oxopropyl phosphate + CO2 (R07406, EC 1.1.1.262). Catalysed by 4-hydroxythreonine-4-phosphate dehydrogenase: pdxA.
(6) 3-Amino-2-oxopropyl phosphate <=> Pyridoxine phosphate. 3-Amino-2-oxopropyl phosphate + 1-Deoxy-D-xylulose 5-phosphate <=> Pyridoxine phosphate + Orthophosphate + 2 H2O (R05838, EC 2.6.99.2). Catalysed by pyridoxine 5-phosphate synthase: EZH22_19305.
(7) Pyridoxine phosphate <=> Pyridoxal phosphate. Pyridoxine phosphate + Oxygen <=> Hydrogen peroxide + Pyridoxal phosphate (R00278, EC 1.4.3.5). Catalysed by pyridoxamine 5'-phosphate oxidase: pdxH (EZH22_09615).

Purine degradation, xanthine => urea (module M00546, partly present)
(1) Xanthine <=> Urate. Reaction R02103 (EZH22_02490, EZH22_25090, EZH22_02495, EZH22_25085, xdhA, xdhB, EZH22_02500, paoA), as in step 7 of module M00958.
(2) Urate <=> 5-Hydroxyisourate. Urate + NADH + H+ + Oxygen <=> 5-Hydroxyisourate + NAD+ + H2O (R09514, EC 1.14.13.113). Catalysed by FAD-dependent urate hydroxylase: EZH22_01645.
(3) 5-Hydroxyisourate <=> 5-Hydroxy-2-oxo-4-ureido-2,5-dihydro-1H-imidazole-5-carboxylate. 5-Hydroxyisourate + H2O <=> 5-Hydroxy-2-oxo-4-ureido-2,5-dihydro-1H-imidazole-5-carboxylate (R06601, EC 3.5.2.17). Catalysed by 5-hydroxyisourate hydrolase: uraH (EZH22_13090).
(4) 5-Hydroxy-2-oxo-4-ureido-2,5-dihydro-1H-imidazole-5-carboxylate <=> (S)-Allantoin. 5-Hydroxy-2-oxo-4-ureido-2,5-dihydro-1H-imidazole-5-carboxylate <=> (S)-Allantoin + CO2 (R06604, EC 4.1.1.97). Catalysed by 2-oxo-4-hydroxy-4-carboxy-5-ureidoimidazoline decarboxylase: uraD (EZH22_26305).
(5) (S)-Allantoin <=> Allantoate. (S)-Allantoin + H2O <=> Allantoate (R02425, EC 3.5.2.5). Catalysed by allantoinase: puuE (EZH22_13085).
(6) Allantoate <=> Urea. Reaction R02422. No gene is listed for this step.

Glucuronate degradation, glucuronate => pyruvate + glyceraldehyde-3P (module M00061, partly present)
(1) D-Glucuronate <=> D-Fructuronate (R01482, EC 5.3.1.12). Catalysed by glucuronate isomerase: uxaC (EZH22_13745).
(2) D-Fructuronate <=> D-Mannonate. D-Mannonate + NAD+ <=> D-Fructuronate + NADH + H+ (R02454, EC 1.1.1.57). Catalysed by fructuronate reductase: EZH22_13740.
(3) D-Mannonate <=> 2-Dehydro-3-deoxy-D-gluconate. Reaction R05606. No gene is listed for this step.
(4) 2-Dehydro-3-deoxy-D-gluconate <=> 2-Dehydro-3-deoxy-6-phospho-D-gluconate. ATP + 2-Dehydro-3-deoxy-D-gluconate <=> ADP + 2-Dehydro-3-deoxy-6-phospho-D-gluconate (R01541, EC 2.7.1.45). Catalysed by 2-dehydro-3-deoxygluconokinase: EZH22_06345.
(5) 2-Dehydro-3-deoxy-6-phospho-D-gluconate <=> Pyruvate + D-Glyceraldehyde 3-phosphate. Reaction R05605 (eda), as in step 4 of module M00008.

ADP-LDmanHep biosynthesis, sedoheptulose-7P => ADP-LDmanHep (module M00064, partly present)
(1) Sedoheptulose 7-phosphate <=> D-glycero-beta-D-manno-Heptose 7-phosphate. Reaction R05645. No gene is listed for this step.
(2) D-glycero-beta-D-manno-Heptose 7-phosphate <=> D-glycero-beta-D-manno-Heptose 1,7-bisphosphate. ATP + D-glycero-beta-D-manno-Heptose 7-phosphate <=> ADP + D-glycero-beta-D-manno-Heptose 1,7-bisphosphate (R05646, EC 2.7.1.167). Catalysed by D-beta-D-heptose 7-phosphate kinase / D-beta-D-heptose 1-phosphate adenosyltransferase: rfaE2 (EZH22_23140).
(3) D-glycero-beta-D-manno-Heptose 1,7-bisphosphate <=> D-glycero-beta-D-manno-Heptose 1-phosphate. D-glycero-beta-D-manno-Heptose 1,7-bisphosphate + H2O <=> D-glycero-beta-D-manno-Heptose 1-phosphate + Orthophosphate (R05647, EC 3.1.3.82). Catalysed by D-glycero-D-manno-heptose 1,7-bisphosphate phosphatase: EZH22_04805.
(4) D-glycero-beta-D-manno-Heptose 1-phosphate <=> ADP-D-glycero-beta-D-manno-heptose. ATP + D-glycero-beta-D-manno-Heptose 1-phosphate <=> Diphosphate + ADP-D-glycero-beta-D-manno-heptose (R05644, EC 2.7.7.70). Catalysed by D-beta-D-heptose 7-phosphate kinase / D-beta-D-heptose 1-phosphate adenosyltransferase: rfaE2.
(5) ADP-D-glycero-beta-D-manno-heptose <=> ADP-L-glycero-beta-D-manno-heptose (R05176, EC 5.1.3.20). Catalysed by ADP-L-glycero-D-manno-heptose 6-epimerase: rfaD (EZH22_20520).

Tyrosine degradation, tyrosine => homogentisate (module M00044, partly present)
(1) L-Tyrosine <=> 3-(4-Hydroxyphenyl)pyruvate. L-Tyrosine + 2-Oxoglutarate <=> 3-(4-Hydroxyphenyl)pyruvate + L-Glutamate (R00734, EC 2.6.1.1, 2.6.1.9). Catalysed by aspartate aminotransferase: EZH22_14795; histidinol-phosphate aminotransferase: EZH22_13445.
(2) 3-(4-Hydroxyphenyl)pyruvate <=> Homogentisate. 3-(4-Hydroxyphenyl)pyruvate + Oxygen <=> Homogentisate + CO2 (R02521, EC 1.13.11.27). Catalysed by 4-hydroxyphenylpyruvate dioxygenase: hppD (EZH22_00220).
(3) Homogentisate <=> 4-Maleylacetoacetate. Homogentisate + Oxygen <=> 4-Maleylacetoacetate (R02519, EC 1.13.11.5). Catalysed by homogentisate 1,2-dioxygenase: EZH22_00670.
(4) 4-Maleylacetoacetate <=> 4-Fumarylacetoacetate (R03181, EC 5.2.1.2). Catalysed by maleylacetoacetate isomerase: maiA (EZH22_00660), maiA (EZH22_12770).
(5) 4-Fumarylacetoacetate <=> Acetoacetate + Fumarate. Reaction R01364. No gene is listed for this step.

Benzoate degradation, cyclohexanecarboxylic acid =>pimeloyl-CoA (module M00540, partly present)
(1) Cyclohexane-1-carboxylate <=> Cyclohexane-1-carbonyl-CoA. Cyclohexane-1-carboxylate + CoA + ATP <=> Cyclohexane-1-carbonyl-CoA + AMP + Diphosphate (R05620, EC 6.2.1.-). Catalysed by cyclohexanecarboxylate-CoA ligase: EZH22_12680.
(2) Cyclohexane-1-carbonyl-CoA <=> Cyclohex-1-ene-1-carbonyl-CoA. Cyclohexane-1-carbonyl-CoA + Acceptor <=> Cyclohex-1-ene-1-carbonyl-CoA + Reduced acceptor (R05619, EC 1.3.-.-). Catalysed by cyclohexanecarboxyl-CoA dehydrogenase: aliB (EZH22_12685), EZH22_28620.
(3) Cyclohex-1-ene-1-carbonyl-CoA <=> 2-Hydroxycyclohexane-1-carbonyl-CoA. Reaction R05600. No gene is listed for this step.
(4) 2-Hydroxycyclohexane-1-carbonyl-CoA <=> 2-Oxocyclohexane-1-carbonyl-CoA. 2-Hydroxycyclohexane-1-carbonyl-CoA + NAD+ <=> 2-Oxocyclohexane-1-carbonyl-CoA + NADH + H+ (R05582, EC 1.1.1.-). Catalysed by 2-hydroxycyclohexanecarboxyl-CoA dehydrogenase: EZH22_12585, EZH22_12655, EZH22_21855, EZH22_28585, EZH22_29000.
(5) 2-Oxocyclohexane-1-carbonyl-CoA <=> Pimeloyl-CoA. 2-Oxocyclohexane-1-carbonyl-CoA + H2O <=> Pimeloyl-CoA (R05592, EC 3.1.2.-). Catalysed by 2-ketocyclohexanecarboxyl-CoA hydrolase: badI (EZH22_12675).

Fatty acid biosynthesis, initiation (module M00082, partly present)
(1) Acetyl-CoA <=> Malonyl-CoA. Reaction R00742 (EZH22_13800, EZH22_08305, accB), as in step 1 of module M00376.
(2) Malonyl-CoA <=> Malonyl-[acyl-carrier protein]. Malonyl-CoA + Acyl-carrier protein <=> CoA + Malonyl-[acyl-carrier protein] (R01626, EC 2.3.1.39). Catalysed by [acyl-carrier-protein] S-malonyltransferase: EZH22_05740, fabD (EZH22_26570).
(3) From the substrate of step 1: Acetyl-CoA <=> Acetyl-[acyl-carrier protein]. Reaction R01624. No gene is listed for this step.
(4) Acetyl-[acyl-carrier protein] + Malonyl-[acyl-carrier protein] <=> Acetoacetyl-[acp]. Reaction R04355 (fabB, fabF), as in step 1 of module M00083.
  Alternative to steps 3-4: Acetyl-CoA + Malonyl-[acyl-carrier protein] <=> Acetoacetyl-[acp]. Acetyl-CoA + Malonyl-[acyl-carrier protein] <=> Acetoacetyl-[acp] + CoA + CO2 (R10707, EC 2.3.1.180). Catalysed by 3-oxoacyl-[acyl-carrier-protein] synthase III: EZH22_08870, EZH22_20630.

Ketone body biosynthesis, acetyl-CoA => acetoacetate/3-hydroxybutyrate/acetone (module M00088, partly present)
(1) Acetyl-CoA <=> Acetoacetyl-CoA. Reaction R00238 (EZH22_00350, EZH22_00425, bktB, EZH22_04520, EZH22_05245, EZH22_10300, EZH22_10520, EZH22_12385, EZH22_14360, EZH22_16335, EZH22_18200, EZH22_21895, EZH22_26605, EZH22_18540), as in step 28 of module M00087.
(2) Acetoacetyl-CoA + Acetyl-CoA <=> (S)-3-Hydroxy-3-methylglutaryl-CoA. Reaction R01978. No gene is listed for this step.
(3) (S)-3-Hydroxy-3-methylglutaryl-CoA <=> Acetoacetate + Acetyl-CoA. Reaction R01360 (EZH22_00240, EZH22_07275, EZH22_10230, EZH22_28650), as in step 8 of module M00036.
(4) Acetoacetate <=> (R)-3-Hydroxybutanoate. (R)-3-Hydroxybutanoate + NAD+ <=> Acetoacetate + NADH + H+ (R01361, EC 1.1.1.30). Catalysed by 3-hydroxybutyrate dehydrogenase: EZH22_07865.
(5) From the product of step 3: Acetoacetate <=> Acetone. Acetoacetate <=> Acetone + CO2 (R01366, EC 4.1.1.4). Catalysed by acetoacetate decarboxylase: EZH22_06805, EZH22_22120.

Betaine degradation, bacteria, betaine => pyruvate (module M00975, partly present)
(1) Betaine <=> N,N-Dimethylglycine. Reaction R13016. No gene is listed for this step.
(2) N,N-Dimethylglycine <=> Sarcosine. Reaction R01564 or R01565 or R13028. No gene is listed for this step.
(3) Sarcosine <=> Glycine. Sarcosine + H2O + Oxygen <=> Glycine + Formaldehyde + Hydrogen peroxide (R00610, EC 1.5.3.1). Catalysed by sarcosine oxidase, subunit alpha: EZH22_09060; sarcosine oxidase, subunit beta: EZH22_09070; sarcosine oxidase, subunit delta: EZH22_09065; sarcosine oxidase, subunit gamma: EZH22_09055. Alternatively: Sarcosine + Tetrahydrofolate + Oxygen <=> Glycine + 5,10-Methylenetetrahydrofolate + Hydrogen peroxide (R12967, EC 1.5.3.24). Catalysed by sarcosine oxidase, subunit alpha: EZH22_09060; sarcosine oxidase, subunit beta: EZH22_09070; sarcosine oxidase, subunit delta: EZH22_09065; sarcosine oxidase, subunit gamma: EZH22_09055.
(4) Glycine <=> L-Serine. Reaction R00945 (EZH22_20330), as in step 1 of module M00346.
(5) L-Serine <=> Pyruvate. L-Serine <=> Pyruvate + Ammonia (R00220, EC 4.3.1.17, 4.3.1.19). Catalysed by L-serine dehydratase: EZH22_09050; threonine dehydratase: EZH22_09730, EZH22_20180, EZH22_22895.

C10-C20 isoprenoid biosynthesis, bacteria (module M00364, partly present)
(1) Dimethylallyl diphosphate + Isopentenyl diphosphate <=> Geranyl diphosphate. Dimethylallyl diphosphate + Isopentenyl diphosphate <=> Diphosphate + Geranyl diphosphate (R01658, EC 2.5.1.1). Catalysed by farnesyl diphosphate synthase: EZH22_06145; geranylgeranyl diphosphate synthase, type II: EZH22_19345.
(2) Geranyl diphosphate + Isopentenyl diphosphate <=> trans,trans-Farnesyl diphosphate. Geranyl diphosphate + Isopentenyl diphosphate <=> Diphosphate + trans,trans-Farnesyl diphosphate (R02003, EC 2.5.1.10). Catalysed by farnesyl diphosphate synthase: EZH22_06145; geranylgeranyl diphosphate synthase, type II: EZH22_19345.
(3) trans,trans-Farnesyl diphosphate + Isopentenyl diphosphate <=> Geranylgeranyl diphosphate. trans,trans-Farnesyl diphosphate + Isopentenyl diphosphate <=> Diphosphate + Geranylgeranyl diphosphate (R02061, EC 2.5.1.29). Catalysed by geranylgeranyl diphosphate synthase, type II: EZH22_19345.

Biotin biosynthesis, pimeloyl-ACP/CoA => biotin (module M00123, partly present)
(1) Pimeloyl-[acyl-carrier protein] <=> 8-Amino-7-oxononanoate. Reaction R10124. No gene is listed for this step.
(2) New starting compound: Pimeloyl-CoA <=> 8-Amino-7-oxononanoate. Reaction R03210. No gene is listed for this step.
(3) 8-Amino-7-oxononanoate <=> 7,8-Diaminononanoate. S-Adenosyl-L-methionine + 8-Amino-7-oxononanoate <=> S-Adenosyl-4-methylthio-2-oxobutanoate + 7,8-Diaminononanoate (R03231, EC 2.6.1.62). Catalysed by adenosylmethionine---8-amino-7-oxononanoate aminotransferase: EZH22_08865.
(4) 7,8-Diaminononanoate <=> Dethiobiotin. ATP + 7,8-Diaminononanoate + CO2 <=> ADP + Orthophosphate + Dethiobiotin (R03182, EC 6.3.3.3). Catalysed by dethiobiotin synthetase: bioD (EZH22_08860).
(5) Dethiobiotin <=> Biotin. Dethiobiotin + Sulfur donor + 2 S-Adenosyl-L-methionine + 2 e- + 2 H+ <=> Biotin + 2 L-Methionine + 2 5'-Deoxyadenosine (R01078, EC 2.8.1.6). Catalysed by biotin synthase: bioB (EZH22_08850).

Isoleucine biosynthesis, pyruvate => 2-oxobutanoate (module M00535, partly present)
(1) Pyruvate <=> (R)-2-Methylmalate. Reaction R07399. No gene is listed for this step.
(2) (R)-2-Methylmalate <=> 2-Methylmaleate. (R)-2-Methylmalate <=> 2-Methylmaleate + H2O (R03896, EC 4.2.1.35). Catalysed by 3-isopropylmalate/(R)-2-methylmalate dehydratase large subunit: leuC; 3-isopropylmalate/(R)-2-methylmalate dehydratase small subunit: leuD.
(3) 2-Methylmaleate <=> D-erythro-3-Methylmalate. 2-Methylmaleate + H2O <=> D-erythro-3-Methylmalate (R03898, EC 4.2.1.35). Catalysed by 3-isopropylmalate/(R)-2-methylmalate dehydratase large subunit: leuC; 3-isopropylmalate/(R)-2-methylmalate dehydratase small subunit: leuD.
(4) D-erythro-3-Methylmalate <=> 2-Oxobutanoate. 2-Oxobutanoate + CO2 + NADH + H+ <=> D-erythro-3-Methylmalate + NAD+ (R00994, EC 1.1.1.85). Catalysed by 3-isopropylmalate dehydrogenase: leuB.

Assimilatory nitrate reduction, nitrate => ammonia (module M00531, partly present)
(1) Nitrate <=> Nitrite. Nitrite + Acceptor + H2O <=> Nitrate + Reduced acceptor (R00798, EC 1.7.99.-). Catalysed by nitrate reductase / nitrite oxidoreductase, beta subunit: narH (EZH22_25630); assimilatory nitrate reductase catalytic subunit: EZH22_26955; nitrate reductase gamma subunit: narI (EZH22_25640).
(2) Nitrite <=> Ammonia. Ammonia + 3 NAD+ + 2 H2O <=> Nitrite + 3 NADH + 3 H+ (R00787, EC 1.7.1.4). Catalysed by nitrite reductase [NAD(P)H] large subunit: EZH22_26940. Alternatively: Ammonia + 3 NADP+ + 2 H2O <=> Nitrite + 3 NADPH + 3 H+ (R00789, EC 1.7.1.4). Catalysed by nitrite reductase [NAD(P)H] large subunit: EZH22_26940.

Nicotinate degradation, nicotinate => fumarate (module M00622, partly present)
(1) Nicotinate <=> 6-Hydroxynicotinate. Nicotinate + H2O + 2 Ferricytochrome <=> 6-Hydroxynicotinate + 2 Ferrocytochrome + 2 H+ (R09473, EC 1.17.2.1). Catalysed by nicotinate dehydrogenase subunit A: EZH22_09205, EZH22_20080; nicotinate dehydrogenase subunit B: EZH22_09210.
(2) 6-Hydroxynicotinate <=> 2,5-Dihydroxypyridine. 6-Hydroxynicotinate + NADH + Oxygen + H+ <=> 2,5-Dihydroxypyridine + NAD+ + CO2 + H2O (R08764, EC 1.14.13.114). Catalysed by 6-hydroxynicotinate 3-monooxygenase: EZH22_19720.
(3) 2,5-Dihydroxypyridine <=> N-Formylmaleamic acid. Reaction R09125. No gene is listed for this step.
(4) N-Formylmaleamic acid <=> Maleamate. Reaction R09126. No gene is listed for this step.
(5) Maleamate <=> Maleic acid. Reaction R03540. No gene is listed for this step.
(6) Maleic acid <=> Fumarate (R01087, EC 5.2.1.1). Catalysed by maleate isomerase: EZH22_00615, EZH22_02425, EZH22_25220.

Guanine ribonucleotide degradation, GMP => Urate (module M00959, partly present)
(1) GMP <=> Guanosine. GMP + H2O <=> Guanosine + Orthophosphate (R01227, EC 3.1.3.5). Catalysed by 5'/3'-nucleotidase: surE.
(2) Guanosine <=> Guanine. Guanosine + Orthophosphate <=> Guanine + alpha-D-Ribose 1-phosphate (R02147, EC 2.4.2.1). Catalysed by purine-nucleoside/S-methyl-5'-thioadenosine phosphorylase / adenosine deaminase: pgeF.
(3) Guanine <=> Xanthine. Reaction R01676. No gene is listed for this step.
(4) Xanthine <=> Urate. Reaction R02103 (EZH22_02490, EZH22_25090, EZH22_02495, EZH22_25085, xdhA, xdhB, EZH22_02500, paoA), as in step 7 of module M00958.

Thiamine salvage pathway, HMP/HET => TMP (module M00899, partly present)
(1) 5-(2-Hydroxyethyl)-4-methylthiazole <=> 4-Methyl-5-(2-phosphooxyethyl)thiazole. Reaction R04448. No gene is listed for this step.
(2) New starting compound: 4-Amino-5-hydroxymethyl-2-methylpyrimidine <=> 4-Amino-2-methyl-5-(phosphooxymethyl)pyrimidine. ATP + 4-Amino-5-hydroxymethyl-2-methylpyrimidine <=> ADP + 4-Amino-2-methyl-5-(phosphooxymethyl)pyrimidine (R03471, EC 2.7.1.49). Catalysed by hydroxymethylpyrimidine/phosphomethylpyrimidine kinase: thiD.
(3) 4-Amino-2-methyl-5-(phosphooxymethyl)pyrimidine <=> 4-Amino-5-hydroxymethyl-2-methylpyrimidine diphosphate. Reaction R04509 (thiD), as in step 7 of module M00895.
(4) 4-Amino-5-hydroxymethyl-2-methylpyrimidine diphosphate + 4-Methyl-5-(2-phosphooxyethyl)thiazole <=> Thiamin monophosphate. 4-Amino-5-hydroxymethyl-2-methylpyrimidine diphosphate + 4-Methyl-5-(2-phosphooxyethyl)thiazole <=> Diphosphate + Thiamin monophosphate (R03223, EC 2.5.1.3). Catalysed by thiamine-phosphate pyrophosphorylase: EZH22_03040, thiE, EZH22_08785.

UDP-MurNAc biosynthesis, anhMurNAc => UDP-MurNAc (module M00996, partly present)
(1) 1,6-Anhydro-N-acetyl-beta-muramate <=> N-Acetylmuramic acid 6-phosphate. ATP + 1,6-Anhydro-N-acetyl-beta-muramate + H2O <=> ADP + N-Acetylmuramic acid 6-phosphate (R12755, EC 2.7.1.170). Catalysed by anhydro-N-acetylmuramic acid kinase: EZH22_18390.
(2) N-Acetylmuramic acid 6-phosphate <=> N-Acetylmuramate. Reaction R11785. No gene is listed for this step.
(3) N-Acetylmuramate <=> N-Acetylmuramic acid alpha-1-phosphate. N-Acetylmuramate + ATP <=> N-Acetylmuramic acid alpha-1-phosphate + ADP (R11024, EC 2.7.1.221). Catalysed by N-acetylmuramate 1-kinase: tsaE (EZH22_13120).
(4) N-Acetylmuramic acid alpha-1-phosphate <=> UDP-N-acetylmuramate. N-Acetylmuramic acid alpha-1-phosphate + UTP <=> UDP-N-acetylmuramate + Diphosphate (R11025, EC 2.7.7.99). Catalysed by N-acetyl-alpha-D-muramate 1-phosphate uridylyltransferase: EZH22_13125.

Methionine degradation (module M00035, partly present)
(1) L-Methionine <=> S-Adenosyl-L-methionine. Orthophosphate + Diphosphate + S-Adenosyl-L-methionine <=> ATP + L-Methionine + H2O (R00177, EC 2.5.1.6). Catalysed by S-adenosylmethionine synthetase: EZH22_07640.
(2) S-Adenosyl-L-methionine <=> S-Adenosyl-L-homocysteine. Reaction R04858. No gene is listed for this step.
(3) S-Adenosyl-L-homocysteine <=> L-Homocysteine. S-Adenosyl-L-homocysteine + H2O <=> Adenosine + L-Homocysteine (R00192, EC 3.13.2.1). Catalysed by adenosylhomocysteinase: EZH22_06255.
(4) L-Serine + L-Homocysteine <=> L-Cystathionine. Reaction R01290. No gene is listed for this step.

Polyamine biosynthesis, arginine => agmatine => putrescine => spermidine (module M00133, partly present)
(1) L-Arginine <=> Agmatine. Reaction R00566. No gene is listed for this step.
(2) Agmatine <=> Putrescine. Agmatine + H2O <=> Putrescine + Urea (R01157, EC 3.5.3.11). Catalysed by agmatinase: speB (EZH22_17475).
(3) New starting compound: S-Adenosyl-L-methionine <=> S-Adenosylmethioninamine. Reaction R00178. No gene is listed for this step.
(4) S-Adenosylmethioninamine + Putrescine <=> Spermidine. S-Adenosylmethioninamine + Putrescine <=> 5'-Methylthioadenosine + Spermidine (R01920, EC 2.5.1.16). Catalysed by spermidine synthase: EZH22_06880.

GABA biosynthesis, eukaryotes, putrescine => GABA (module M00135, partly present)
(1) Putrescine <=> N-Acetylputrescine. Reaction R01156. No gene is listed for this step.
(2) N-Acetylputrescine <=> N4-Acetylaminobutanal. N-Acetylputrescine + H2O + Oxygen <=> N4-Acetylaminobutanal + Ammonia + Hydrogen peroxide (R04025, EC 1.4.3.4). Catalysed by monoamine oxidase: EZH22_04140, EZH22_26850.
(3) N4-Acetylaminobutanal <=> 4-Acetamidobutanoate. N4-Acetylaminobutanal + NAD+ + H2O <=> 4-Acetamidobutanoate + NADH + H+ (R05050, EC 1.2.1.3). Catalysed by aldehyde dehydrogenase (NAD+): EZH22_02395, EZH22_05690, EZH22_12880, EZH22_29650.
(4) 4-Acetamidobutanoate <=> 4-Aminobutanoate. Reaction R01987. No gene is listed for this step.

CMP-KDO biosynthesis, ribulose-5P => CMP-KDO (module M00063, partly present)
(1) D-Ribulose 5-phosphate <=> D-Arabinose 5-phosphate. D-Arabinose 5-phosphate <=> D-Ribulose 5-phosphate (R01530, EC 5.3.1.13). Catalysed by arabinose-5-phosphate isomerase: EZH22_08020.
(2) D-Arabinose 5-phosphate <=> 3-Deoxy-D-manno-octulosonate 8-phosphate. 3-Deoxy-D-manno-octulosonate 8-phosphate + Orthophosphate <=> Phosphoenolpyruvate + D-Arabinose 5-phosphate + H2O (R03254, EC 2.5.1.55). Catalysed by 2-dehydro-3-deoxyphosphooctonate aldolase (KDO 8-P synthase): kdsA (EZH22_22755).
(3) 3-Deoxy-D-manno-octulosonate 8-phosphate <=> 3-Deoxy-D-manno-octulosonate. Reaction R03350. No gene is listed for this step.
(4) 3-Deoxy-D-manno-octulosonate <=> CMP-3-deoxy-D-manno-octulosonate. Reaction R03351. No gene is listed for this step.

Phosphatidylethanolamine (PE) biosynthesis, PA => PS => PE (module M00093, partly present)
(1) Phosphatidate <=> CDP-diacylglycerol. CTP + Phosphatidate <=> Diphosphate + CDP-diacylglycerol (R01799, EC 2.7.7.41). Catalysed by phosphatidate cytidylyltransferase: EZH22_18585.
(2) CDP-diacylglycerol <=> Phosphatidylserine. Reaction R01800. No gene is listed for this step.
(3) Phosphatidylserine <=> Phosphatidylethanolamine. Phosphatidylserine <=> Phosphatidylethanolamine + CO2 (R02055, EC 4.1.1.65). Catalysed by phosphatidylserine decarboxylase: EZH22_18215.

Lutein biosynthesis, plants, lycopene => lutein (module M01040, partly present)
(1) Lycopene <=> delta-Carotene. Reaction R06963. No gene is listed for this step.
(2) delta-Carotene <=> alpha-Carotene (R06962, EC 5.5.1.19). Catalysed by lycopene beta-cyclase: crtY.
(3) alpha-Carotene <=> Zeinoxanthin. alpha-Carotene + 2 Reduced ferredoxin + H+ + Oxygen <=> Zeinoxanthin + 2 Oxidized ferredoxin + H2O (R07530, EC 1.14.15.24). Catalysed by beta-carotene 3-hydroxylase: EZH22_22050.
(4) Zeinoxanthin <=> Lutein. Reaction R07531. No gene is listed for this step.

Dimethylsulfoniopropionate (DMSP) degradation, demethylation pathway, DMSP => methanethiol (module M00990, partly present)
(1) S,S-Dimethyl-beta-propiothetin <=> 3-(Methylthio)propanoate. Reaction R10333. No gene is listed for this step.
(2) 3-(Methylthio)propanoate <=> 3-(Methylthio)propanoyl-CoA. ATP + 3-(Methylthio)propanoate + CoA <=> AMP + Diphosphate + 3-(Methylthio)propanoyl-CoA (R10820, EC 6.2.1.44). Catalysed by 3-(methylthio)propionyl---CoA ligase: EZH22_09545.
(3) 3-(Methylthio)propanoyl-CoA <=> 3-(Methylthio)acryloyl-CoA. 3-(Methylthio)propanoyl-CoA + Acceptor <=> 3-(Methylthio)acryloyl-CoA + Reduced acceptor (R11130, EC 1.3.99.41). Catalysed by 3-(methylsulfanyl)propanoyl-CoA dehydrogenase: EZH22_14430, EZH22_18530, EZH22_26240.
(4) 3-(Methylthio)acryloyl-CoA <=> Methanethiol + Acetaldehyde. Reaction R10936. No gene is listed for this step.

Further reactions
  (25R)-3alpha,7alpha,12alpha-Trihydroxy-5beta-cholestan-26-oyl-CoA <=> (25S)-3alpha,7alpha,12alpha-Trihydroxy-5beta-cholestan-26-oyl-CoA (R08734, EC 5.1.99.4). Catalysed by alpha-methylacyl-CoA racemase: EZH22_10320, EZH22_12375, EZH22_18190, EZH22_21865, EZH22_28845, EZH22_28995.
  (25R)-3alpha,7alpha-Dihydroxy-5beta-cholestanoyl-CoA <=> (25S)-3alpha,7alpha-Dihydroxy-5beta-cholestanoyl-CoA (R08739, EC 5.1.99.4). Catalysed by alpha-methylacyl-CoA racemase: EZH22_10320, EZH22_12375, EZH22_18190, EZH22_21865, EZH22_28845, EZH22_28995.
  3-Oxo-OPC8-CoA <=> OPC6-CoA. OPC6-CoA + Acetyl-CoA <=> CoA + 3-Oxo-OPC8-CoA (R07891, EC 2.3.1.16). Catalysed by acetyl-CoA acyltransferase: EZH22_18540.
  3-Oxo-OPC6-CoA <=> OPC4-CoA. OPC4-CoA + Acetyl-CoA <=> CoA + 3-Oxo-OPC6-CoA (R07895, EC 2.3.1.16). Catalysed by acetyl-CoA acyltransferase: EZH22_18540.
  3-Oxo-OPC4-CoA <=> (+)-7-Isojasmonic acid CoA. (+)-7-Isojasmonic acid CoA + Acetyl-CoA <=> CoA + 3-Oxo-OPC4-CoA (R07899, EC 2.3.1.16). Catalysed by acetyl-CoA acyltransferase: EZH22_18540.
  2-Oxoglutarate + Acetyl-CoA <=> (R)-2-Hydroxybutane-1,2,4-tricarboxylate. Acetyl-CoA + H2O + 2-Oxoglutarate <=> (R)-2-Hydroxybutane-1,2,4-tricarboxylate + CoA (R00271, EC 2.3.3.14). Catalysed by homocitrate synthase NifV: nifV (EZH22_03890).
  2-Oxoglutarate <=> L-Glutamate. L-Glutamate + NADP+ + H2O <=> 2-Oxoglutarate + Ammonia + NADPH + H+ (R00248, EC 1.4.1.13). Catalysed by glutamate synthase (NADPH) large chain: gltB (EZH22_03205); glutamate synthase (NADPH) small chain: EZH22_03210.
  5'-Methylthioadenosine <=> 5-Methylthio-D-ribose. 5'-Methylthioadenosine + H2O <=> Adenine + 5-Methylthio-D-ribose (R01401, EC 3.2.2.9). Catalysed by adenosylhomocysteine nucleosidase: EZH22_11600.
  5'-Methylthioadenosine <=> S-Methyl-5-thio-D-ribose 1-phosphate. 5'-Methylthioadenosine + Orthophosphate <=> Adenine + S-Methyl-5-thio-D-ribose 1-phosphate (R01402, EC 2.4.2.28). Catalysed by purine-nucleoside/S-methyl-5'-thioadenosine phosphorylase / adenosine deaminase: pgeF.
  2,3-Diketo-5-methylthiopentyl-1-phosphate <=> 1,2-Dihydroxy-5-(methylthio)pent-1-en-3-one. 2,3-Diketo-5-methylthiopentyl-1-phosphate + H2O <=> 1,2-Dihydroxy-5-(methylthio)pent-1-en-3-one + Orthophosphate (R07395, EC 3.1.3.77). Catalysed by enolase-phosphatase E1: mtnC (EZH22_00075).
  trans-Anhydromevalonate 5-phosphate <=> Isopentenyl phosphate. trans-Anhydromevalonate 5-phosphate <=> Isopentenyl phosphate + CO2 (R12895, EC 4.1.1.126). Catalysed by flavin prenyltransferase: EZH22_15480, EZH22_27225.
  Phosphoenolpyruvate <=> Pyruvate. ATP + Pyruvate <=> ADP + Phosphoenolpyruvate (R00200, EC 2.7.1.40). Catalysed by pyruvate kinase: pyk (EZH22_11690).
  (5S,6S)-6-Amino-5-hydroxycyclohexa-1,3-diene-1-carboxylate <=> (1R,6S)-6-Amino-5-oxocyclohex-2-ene-1-carboxylate (R09707, EC 5.3.3.17). Catalysed by trans-2,3-dihydro-3-hydroxyanthranilate isomerase: EZH22_03655.
  5-Aminopentanoate <=> 5-Oxopentanoate. 5-Aminopentanoate + 2-Oxoglutarate <=> 5-Oxopentanoate + L-Glutamate (R02274, EC 2.6.1.48). Catalysed by 4-aminobutyrate aminotransferase / (S)-3-amino-2-methylpropionate transaminase / 5-aminovalerate transaminase: EZH22_24155.
